Vitamin B6 metabolism - Dehalococcoides mccartyi CG4
KEGG pathway dmy00750
Organism: Dehalococcoides mccartyi CG4 (Prokaryotes > Bacteria > Chloroflexota > Dehalococcoides)
The steps and any description are KEGG's general ones. This genome's genes are matched to them by orthology.
Class: Metabolism > Metabolism of cofactors and vitamins

[Reactions]
- D-Ribose 5-phosphate + D-Glyceraldehyde 3-phosphate + L-Glutamine => Pyridoxal phosphate. D-Ribose 5-phosphate + D-Glyceraldehyde 3-phosphate + L-Glutamine <=> Pyridoxal phosphate + L-Glutamate + 3 H2O + Orthophosphate (R10089, EC 4.3.3.6). Catalysed by pyridoxal 5'-phosphate synthase pdxS subunit: X793_01585; pyridoxal 5'-phosphate synthase pdxT subunit: X793_02660.
- O-Phospho-4-hydroxy-L-threonine => 4-Hydroxy-L-threonine. O-Phospho-4-hydroxy-L-threonine + H2O <=> 4-Hydroxy-L-threonine + Orthophosphate (R05086, EC 4.2.3.1). Catalysed by threonine synthase: X793_05455.

[Modules complete in this genome]
- Pyridoxal phosphate biosynthesis, R5P + glyceraldehyde-3P + glutamine => pyridoxal-P (M00916)
